One subsystem of blankName (saracardoso/Metabolic_Models), a genome-scale metabolic model of Homo sapiens: 47 reactions and 53 genes.

1. MAR04111, EC 1.1.1.42
   H+ + oxalosuccinate → AKG + CO2  (cytosol)
   Genes: IDH1 or IDH2
   Evidence: PMID 16489927, 9866202

2. MAR04112, EC 1.1.1.42
   H+ + oxalosuccinate → AKG + CO2  (mitochondria)
   Genes: IDH1 or IDH2
   Evidence: PMID 16489927, 9866202

3. MAR04209, EC 1.2.4.2
   AKG + H+ + thiamin-PP → 3-carboxy-1-hydroxypropyl-ThPP + CO2  (mitochondria)
   Genes: OGDH or DHTKD1 or OGDHL
   Evidence: PMID 10676873, 3207422

4. MAR06413, EC 1.2.4.2
   3-carboxy-1-hydroxypropyl-ThPP + lipoamide → S-succinyldihydrolipoamide + thiamin-PP  (mitochondria)
   Genes: OGDH or DHTKD1 or OGDHL
   Evidence: PMID 10676873

5. MAR06414, EC 2.3.1.61
   CoA + S-succinyldihydrolipoamide ⇌ dihydrolipoamide + succinyl-CoA  (mitochondria)
   Genes: DLST
   Evidence: PMID 8076640, 9620315

6. MAR03787, EC 2.8.3.5
   acetoacetate + succinyl-CoA → acetoacetyl-CoA + succinate  (mitochondria)
   Genes: OXCT1 or OXCT2
   Evidence: PMID 8751852 Closed in the default model.

7. MAR04147, EC 6.2.1.4
   CoA + GTP + succinate ⇌ GDP + Pi + succinyl-CoA  (mitochondria)
   Genes: (SUCLG1 and SUCLG2) or (SUCLA2 and SUCLG1)
   Evidence: PMID 2943604, 3422742, 3956747, 9765291

8. MAR04152, EC 6.2.1.5
   ADP + Pi + succinyl-CoA ⇌ ATP + CoA + succinate  (mitochondria)
   Genes: (SUCLG1 and SUCLG2) or (SUCLA2 and SUCLG1)
   Evidence: PMID 2943604, 3956747, 9765291

9. MAR04652, EC 1.3.5.1
   fumarate + ubiquinol ⇌ succinate + ubiquinone  (mitochondria)
   Genes: SDHA and SDHB and SDHC and SDHD
   Evidence: PMID 2843227

10. MAR08743, EC 1.3.5.1
   FADH2 + fumarate ⇌ FAD + succinate  (mitochondria)
   Genes: SDHA and SDHB and SDHC and SDHD

11. MAR05297, EC 1.2.4.2
   AKG + CoA + NAD+ → CO2 + NADH + succinyl-CoA  (mitochondria)
   Genes: DLD and OGDH and DLST
   Evidence: PMID 18004749, 18206986, 3207422 Closed in the default model.

12. MAR06411, EC 1.2.4.2
   AKG + H+ + lipoamide → CO2 + S-succinyldihydrolipoamide  (mitochondria)
   Genes: OGDH or DHTKD1 or OGDHL
   Evidence: PMID 10676873

13. MAR04113, EC 1.1.1.42
   H+ + oxalosuccinate → AKG + CO2  (peroxisome)
   Genes: IDH1 or IDH2
   Evidence: PMID 16489927, 9866202

14. MAR04149, EC 2.3.3.8
   ATP + citrate + CoA → acetyl-CoA + ADP + OAA + Pi  (cytosol)
   Genes: ACLY
   Evidence: PMID 1371749, 7417478

15. MAR04139, EC 1.1.1.37
   H+ + NADH + OAA → malate + NAD+  (cytosol)
   Genes: MDH1 or MDH1B
   Evidence: PMID 6625603, 7305925 Closed in the default model.

16. MAR04408, EC 4.2.1.2
   fumarate + H2O → malate  (cytosol)
   Genes: FH
   Evidence: PMID 7287666 Closed in the default model.

17. MAR04410, EC 4.2.1.2
   fumarate + H2O → malate  (mitochondria)
   Genes: FH
   Evidence: PMID 7287666 Closed in the default model.

18. MAR04141, EC 1.1.1.37
   H+ + NADH + OAA ⇌ malate + NAD+  (mitochondria)
   Genes: MDH2
   Evidence: PMID 6625603, 7305925

19. MAR04454, EC 4.2.1.3
   citrate ⇌ isocitrate  (cytosol)
   Genes: ACO1 or IREB2
   Evidence: PMID 15263083, 16511074

20. MAR00710, EC 1.1.1.42
   isocitrate + NADP+ → AKG + CO2 + NADPH  (cytosol)
   Genes: IDH1 or IDH2
   Evidence: PMID 10521434, 15173171

21. MAR04585, EC 1.1.1.42
   H+ + NADPH + oxalosuccinate ⇌ isocitrate + NADP+  (cytosol)
   Genes: IDH1 or IDH2
   Evidence: PMID 10521434, 16489927, 9866202

22. MAR04458, EC 4.2.1.3
   cis-aconitate + H2O ⇌ citrate  (mitochondria)
   Genes: ACO2 or ACO1
   Evidence: PMID 15263083, 16511074

23. MAR04145, EC 2.3.3.1, 2.3.3.3
   citrate + CoA + H+ → acetyl-CoA + H2O + OAA  (mitochondria)
   Genes: CS
   Evidence: PMID 12549038 Closed in the default model.

24. MAR04456, EC 4.2.1.3
   citrate ⇌ isocitrate  (mitochondria)
   Genes: ACO2 or ACO1
   Evidence: PMID 15263083, 16511074

25. MAR03957, EC 1.1.1.41
   isocitrate + NAD+ → AKG + CO2 + NADH  (mitochondria)
   Genes: IDH3G or IDH3B or IDH3A

26. MAR03958, EC 1.1.1.42
   isocitrate + NADP+ → AKG + CO2 + NADPH  (mitochondria)
   Genes: IDH1 or IDH2

27. MAR04586, EC 1.1.1.42
   H+ + NADPH + oxalosuccinate ⇌ isocitrate + NADP+  (mitochondria)
   Genes: IDH1 or IDH2
   Evidence: PMID 10521434, 16489927, 9866202

28. MAR04588, EC 1.1.1.42
   H+ + NADH + oxalosuccinate ⇌ isocitrate + NAD+  (mitochondria)
   Genes: IDH1 or IDH2
   Evidence: PMID 10521434, 16489927, 18484410, 9866202

29. MAR04589, EC 4.2.1.3
   cis-aconitate + H2O ⇌ isocitrate  (mitochondria)
   Genes: ACO2 or ACO1
   Evidence: PMID 15263083, 16511074

30. MAR05294, EC 4.1.-.-
   citrate → acetate + OAA  (mitochondria)
   Genes: CLYBL
   Evidence: PMID 11741334

31. MAR04465, EC 1.1.1.79, 1.1.1.81
   H+ + hydroxypyruvate + NADPH → glycerate + NADP+  (cytosol)
   Genes: GRHPR
   Evidence: PMID 2689175, 4835376, 8120891, 9463747

32. MAR08781
   ATP + glycerate → 2-phospho-D-glycerate + ADP + H+  (cytosol) Closed in the default model.

33. MAR04587, EC 1.1.1.42
   H+ + NADPH + oxalosuccinate ⇌ isocitrate + NADP+  (peroxisome)
   Genes: IDH1 or IDH2
   Evidence: PMID 10521434, 16489927, 9866202

34. MAR07706, EC 1.1.3.15
   glycolate + O2 → glyoxalate + H2O2  (peroxisome)
   Genes: HAO1 or HAO2 Closed in the default model.

35. MAR07704, EC 1.1.3.15
   glyoxalate + H2O + O2 → H+ + H2O2 + oxalate  (peroxisome)
   Genes: HAO1 or HAO2 Closed in the default model.

36. MAR08772, EC 2.7.1.3
   ATP + D-xylulose → ADP + D-xylulose-1-phosphate + H+  (cytosol)
   Genes: KHK

37. MAR08773, EC 4.1.2.13
   D-xylulose-1-phosphate ⇌ DHAP + glycolaldehyde  (cytosol)
   Genes: ALDOC or ALDOB or ALDOA or LOC112694756

38. MAR08775, EC 1.2.1.4, 1.2.1.5
   glycolaldehyde + H2O + NAD+ → glycolate + 2 H+ + NADH  (cytosol)
   Genes: ALDH3B1 or ALDH3A2 or ALDH3A1 or ALDH3B2 or ALDH9A1 or ALDH7A1 or ALDH1A3

39. MAR08774
   H+ + hydroxypyruvate → CO2 + glycolaldehyde  (cytosol) Closed in the default model.

40. MAR08777
   H+ + hydroxypyruvate → CO2 + glycolaldehyde  (mitochondria) Closed in the default model.

41. MAR08778, EC 1.2.1.3
   glycolaldehyde + H2O + NAD+ → glycolate + 2 H+ + NADH  (mitochondria)
   Genes: ALDH3A2 or ALDH2 or ALDH1B1 or ALDH9A1 or ALDH7A1 Closed in the default model.

42. MAR08779
   glyoxalate + H+ + NADPH → glycolate + NADP+  (mitochondria)
   Genes: GRHPR

43. MAR08780, EC 1.1.1.27
   glyoxalate + H2O + NAD+ → 2 H+ + NADH + oxalate  (cytosol)
   Genes: LDHB or UEVLD or LDHC or LDHAL6A or LDHD or LDHAL6B

44. MAR08782, EC 1.1.1.79, 1.1.1.81
   H+ + hydroxypyruvate + NADH → glycerate + NAD+  (cytosol)
   Genes: GRHPR

45. Hydroxypyruvate Reductase (NADH), EC 1.1.1.27
   3 H+ + 2 hydroxypyruvate + NADH → NAD+ + 2 (S)-Glycerate  (cytosol)
   Genes: (LDHB and LDHA) or LDHB or LDHA or LDHC or LDHAL6A or LDHD or LDHAL6B
   Evidence: PMID 14635115, 5635456

46. Malate Dehydrogenase, Peroxisomal
   NAD+ + malate → H+ + NADH + OAA  (peroxisome)
   Evidence: PMID 17173541 Closed in the default model.

47. Citrate Lyase, EC 4.1.3.6
   citrate → acetate + OAA  (cytosol)
   Genes: CLYBL
   Evidence: PMID 11741334

Genes: IDH1, IDH2, OXCT1, OXCT2, IDH3G, IDH3B, IDH3A, MDH1, MDH1B, MDH2, CS, SUCLG1, SUCLG2, SUCLA2, ACLY, OGDH, DHTKD1, OGDHL, FH, ACO1, IREB2, ACO2, GRHPR, SDHA, SDHB, SDHC, SDHD, CLYBL, DLD, DLST, HAO1, HAO2, KHK, ALDOC, ALDOB, ALDOA, LOC112694756, ALDH3B1, ALDH3A2, ALDH3A1, ALDH3B2, ALDH9A1, ALDH7A1, ALDH1A3, ALDH2, ALDH1B1, LDHB, UEVLD, LDHC, LDHAL6A, LDHD, LDHAL6B, LDHA

Subsystem: Tricarboxylic acid cycle and glyoxylate/dicarboxylate metabolism